A KEGG organism pathway
Organism: Brachyspira pilosicoli 95/1000 (Prokaryotes > Bacteria > Spirochaetota > Brachyspira)
Derived from the reference map by orthology, which does not show that the pathway is active here.

Reaction sequence 1 (genes listed for only part of it):
(1) Luteolin <=> Eriodictyol (R13069). Catalysed by flavone/flavonol reductase: wrbA (BP951000_0602).
(2) Eriodictyol => 3-Hydroxyphloretin. Eriodictyol + NADH + H+ <=> 3-Hydroxyphloretin + NAD+ (R13072). Catalysed by flavanone/flavanol-cleaving reductase: BP951000_0290.
(3) 3-Hydroxyphloretin => 3,4-Dihydroxyphenylpropanoate + Phloroglucinol. Reaction R13082. No gene is listed for this step.
(4) New starting compound: Apigenin <=> Naringenin (R13066). Catalysed by flavone/flavonol reductase: wrbA.
(5) Naringenin => Phloretin. Naringenin + NADH + H+ <=> Phloretin + NAD+ (R13073). Catalysed by flavanone/flavanol-cleaving reductase: BP951000_0290.
(6) Phloretin => Phloretate + Phloroglucinol. Reaction R02901. No gene is listed for this step.

Further reactions:
- Quercetin <=> Taxifolin (R13067). Catalysed by flavone/flavonol reductase: wrbA.
- Kaempferol <=> Dihydrokaempferol (R13068). Catalysed by flavone/flavonol reductase: wrbA.

Name of this pathway: Degradation of flavonoids - Brachyspira pilosicoli 95/1000
KEGG pathway bpo00946
Class: Metabolism > Biosynthesis of other secondary metabolites
